BC01_69 (blhansen/GEM_method_review): Glutamate metabolism
Organism: an organism or community that the file does not name
5 reactions and 6 genes.
The model file names no subsystems; reactions are grouped by the subsystem or pathway that their identifiers have in BiGG, VMH, KEGG or MetaCyc, so a group may be only a fragment of its pathway.

reaction | equation | compartment | EC | gene rule | PMID
Glutamate Decarboxylase | L-glutamate(1-) + H+ -> gamma-aminobutyric acid + CO2 | cytoplasm | 4.1.1.15 | HGNC:4092 or HGNC:4093 | -
1-pyrroline-5-carboxylate dehydrogenase, mitochondrial | 1-pyrroline-5-carboxylate + 2 H2O + NAD(1-) -> L-glutamate(1-) + H+ + NADH(2-) | mitochondrion | 1.2.1.88, 1.5.1.12 | HGNC:406 | -
glutamate dehydrogenase (NADP), mitochondrial | L-glutamate(1-) + H2O + NADP(3-) <-> 2-oxoglutarate(2-) + H+ + NADPH(4-) + ammonium | mitochondrion | 1.4.1.13, 1.4.1.3, 1.4.1.4 | HGNC:4335 or HGNC:4336 | -
glutathione oxidoreductase | glutathione disulfide(2-) + H+ + NADPH(4-) -> 2 glutathionate(1-) + NADP(3-) | mitochondrion | 1.8.1.7 | HGNC:4623 | -
Succinate-semialdehyde:NADP+ oxidoreductase Glutamate metabolism / Tyrosine metabolism / Butanoate metabolism EC:1.2.1.16 | H2O + NADP(3-) + 4-oxobutanoate -> 2 H+ + NADPH(4-) + succinate(2-) | mitochondrion | 1.2.1.16, 1.2.1.79 | - | -

Genes: HGNC:4092, HGNC:4093, HGNC:4335, HGNC:4336, HGNC:4623, HGNC:406